Pyrimidine ribonucleotide biosynthesis, UMP => UDP/UTP,CDP/CTP in an organism or community that the file does not name
Subsystem of kegg_model (ArnaudBelcour/kegg2bipartitegraph), a genome-scale metabolic model of an organism or community that the file does not name. It holds 5 reactions and 6 genes.

1. ATP:UMP phosphotransferase
   ATP + UMP → ADP + UDP  (cytosol)
   Genes: K09903 or K13800 or K13809

2. ATP:CDP phosphotransferase
   ATP + CDP → ADP + CTP  (cytosol)
   Genes: K00940 or K18533

3. ATP:UDP phosphotransferase
   ATP + UDP → ADP + UTP  (cytosol)
   Genes: K00940 or K18533

4. UTP:L-glutamine amido-ligase (ADP-forming)
   ATP + UTP + L-Glutamine + H2O → ADP + Orthophosphate + CTP + L-Glutamate  (cytosol)
   Genes: K01937

5. UTP:ammonia ligase (ADP-forming)
   ATP + UTP + Ammonia → ADP + Orthophosphate + CTP  (cytosol)
   Genes: K01937